One subsystem of EMBL GEMs Selenomonas ruminantium AB3002, a genome-scale metabolic model of Selenomonas ruminantium AB3002: 4 reactions and 5 genes.
The model file names no subsystems; reactions are grouped by the subsystem or pathway that their identifiers have in BiGG, VMH, KEGG or MetaCyc, so a group may be only a fragment of its pathway.

1. Methylglyoxal synthase, EC 4.2.3.3
   Dihydroxyacetone phosphate -> Methylglyoxal + Phosphate  (cytosol)
   Genes: WP_029540685.1 (can also be spontaneous)

2. Aldose reductase (methylglyoxal), EC 1.1.1.-
   H+ + Methylglyoxal + NADPH -> Acetol + NADP+  (cytosol)
   Genes: WP_029543715.1

3. Lactoylglutathione lyase, EC 4.4.1.5
   Reduced glutathione + Methylglyoxal -> (R)-S-Lactoylglutathione  (cytosol)
   Genes: WP_029543843.1 or WP_029543920.1

4. Hydroxyacylglutathione hydrolase, EC 3.1.2.6
   H2O + (R)-S-Lactoylglutathione -> Reduced glutathione + H+ + D-Lactate  (cytosol)
   Genes: WP_029543361.1

Genes: WP_029543715.1, WP_029543361.1, WP_029543843.1, WP_029543920.1, WP_029540685.1

Subsystem: Methylglyoxal Metabolism